Synthesis and degradation of ketone bodies in Blastococcus saxobsidens DD2
Subsystem of KBase model GCF_000284015.1, a genome-scale metabolic model of Blastococcus saxobsidens DD2. It holds 3 reactions and 5 genes.
The model file names no subsystems; reactions are grouped by the subsystem or pathway that their identifiers have in BiGG, VMH, KEGG or MetaCyc, so a group may be only a fragment of its pathway.

1. (R)-3-Hydroxybutanoate:NAD+ oxidoreductase (rxn00992_c0), EC 1.1.1.30
   NAD + (R)-3-Hydroxybutanoate <-> NADH + H+ + Acetoacetate  (cytosol)
   Genes: BLASA_RS11605 and BLASA_RS21470

2. succinyl-CoA:acetoacetate CoA-transferase (rxn00290_c0), EC 2.8.3.5
   Succinyl-CoA + Acetoacetate <-> Succinate + Acetoacetyl-CoA  (cytosol)
   Genes: BLASA_RS13525 or BLASA_RS13520

3. (S)-3-hydroxy-3-methylglutaryl-CoA acetoacetate-lyase (acetyl-CoA-forming) (rxn00991_c0), EC 4.1.3.4
   HMG-CoA <-> Acetyl-CoA + Acetoacetate  (cytosol)
   Genes: BLASA_RS22685